C_reinhardtii_iCre1355_auto (ankueken/concordant_complexes): Transport, extracellular
Organism: Chlamydomonas reinhardtii
74 reactions and 56 genes.

reaction | equation | compartment | EC | gene rule | PMID
5FLURAt: nucleobase transport, fluorouracil (extracellular) | 5-Fluorouracil [extra-organism] <-> 5-Fluorouracil [cytosol] | several | - | Cre10.g433200.t1.2 or (Cre10.g442600.t1.2 or Cre10.g442600.t2.1) or Cre10.g442800.t1.1 or Cre06.g305900.t1.1 or Cre11.g467754.t1.1 or Cre18.g748997.t1.1 | -
5FTHFt: 5-Formyltetrahydrofolate uptake carrier, plasma membrane | 5-Formyltetrahydrofolate [extra-organism] + H+ [extra-organism] <-> 5-Formyltetrahydrofolate [cytosol] + H+ [cytosol] | several | - | Cre01.g007737.t1.1 | -
6MPURt: nucleobase transport, 6-mercaptopurine (extracellular) | 6-Mercaptopurine [extra-organism] <-> 6-Mercaptopurine [cytosol] | several | - | Cre10.g433200.t1.2 or (Cre10.g442600.t1.2 or Cre10.g442600.t2.1) or Cre10.g442800.t1.1 or Cre06.g305900.t1.1 or Cre11.g467754.t1.1 or Cre18.g748997.t1.1 | -
ACt: acetate transport in via proton symport | Acetate [extra-organism] <-> Acetate [cytosol] | several | - | - | -
ADEt: adenine transport via diffusion | Adenine [extra-organism] <-> Adenine [cytosol] | several | - | - | -
ADtr: acetamide transport, extracellular | acetamide [extra-organism] <-> acetamide [cytosol] | several | - | - | -
ALLTNt: allantoin transport via diffusion | Allantoin [extra-organism] <-> Allantoin [cytosol] | several | - | - | -
ALLTTt: allantoate transport via diffusion | Allantoate [extra-organism] <-> Allantoate [cytosol] | several | - | - | -
ARG_Lt: arginine transport, extracellular | L-Arginine [extra-organism] <-> L-Arginine [cytosol] | several | - | - | -
CITALt: citalopram transport (extracellular) | Citalopram [extra-organism] <-> Citalopram [cytosol] | several | - | - | -
CO2t: CO2 transport, extracellular | CO2 [extra-organism] <-> CO2 [cytosol] | several | - | - | -
GLNt: L-glutamine transport via diffusion | L-Glutamine [extra-organism] <-> L-Glutamine [cytosol] | several | - | - | -
GLYCLTt: glycolate transport via diffusion | Glycolate [extra-organism] <-> Glycolate [cytosol] | several | - | - | -
GUAt: guanine transport via diffusion | Guanine [extra-organism] <-> Guanine [cytosol] | several | - | - | -
H2Ot: H2O transport, extracellular | H2O [extra-organism] <-> H2O [cytosol] | several | - | Cre12.g549300.t1.2 or Cre17.g711250.t1.2 | -
HISt: Amino acid transporter (his-L), extracellular | H+ [extra-organism] + L-Histidine [extra-organism] <-> H+ [cytosol] + L-Histidine [cytosol] | several | - | (Cre01.g041050.t1.1 or Cre01.g041050.t2.1) or Cre07.g329050.t1.2 | -
HXANt: hypoxanthine transport via diffusion | Hypoxanthine [extra-organism] <-> Hypoxanthine [cytosol] | several | - | - | -
LEUt: L-leucine transport via diffusion | L-Leucine [extra-organism] <-> L-Leucine [cytosol] | several | - | - | -
LIDOt: lidocaine transport (extracellular) | Lidocaine [extra-organism] <-> Lidocaine [cytosol] | several | - | - | -
MEGLYXYLt: monoethylglycinexylidide transport (extracellular) | Monoethylglycinexylidide [extra-organism] <-> Monoethylglycinexylidide [cytosol] | several | - | - | -
MG2t: Divalent cation (Mg2+) transport system, extracellular | Magnesium [extra-organism] <-> Magnesium [cytosol] | several | - | Cre13.g564650.t1.1 | -
NH4t: ammonia transport, extracellular | H+ [extra-organism] + Ammonium [extra-organism] <-> H+ [cytosol] + Ammonium [cytosol] | several | - | Cre13.g569850.t1.2 or Cre02.g111050.t1.1 or (Cre03.g159254.t1.2 or Cre03.g159254.t2.1) or Cre07.g355650.t1.1 or Cre09.g400750.t1.2 or Cre14.g629920.t1.1 or Cre06.g293051.t1.1 or (Cre12.g531000.t1.2 or Cre12.g531000.t2.1) | -
NO2t: nitrite transport, extracellular | Nitrite [extra-organism] <-> Nitrite [cytosol] | several | - | Cre02.g110800.t1.1 or Cre09.g396000.t1.2 or Cre09.g410800.t1.2 | -
NO3t: nitrate transport, extracellular | Nitrate [extra-organism] <-> Nitrate [cytosol] | several | - | Cre02.g110800.t1.1 or Cre09.g396000.t1.2 or Cre09.g410800.t1.2 | -
O2t: O2 transport in via diffusion | O2 [extra-organism] <-> O2 [cytosol] | several | - | - | -
ORNt: ornithine transport via diffusion | L-Ornithine [extra-organism] <-> L-Ornithine [cytosol] | several | - | - | -
PIt: phosphate transport, extracellular | H+ [extra-organism] + Phosphate [extra-organism] <-> H+ [cytosol] + Phosphate [cytosol] | several | - | Cre16.g686750.t1.2 or Cre16.g686850.t1.2 or Cre02.g075050.t1.2 or Cre16.g686800.t1.2 | -
RIBt: D-ribose transport via diffusion | D-Ribose [extra-organism] <-> D-Ribose [cytosol] | several | - | - | -
SELTt: Selenite transport via diffusion, cytosol | Selenite [extra-organism] <-> Selenite [cytosol] | several | - | - | -
SO4NA1t: Sulfate:Na+ symporter, extracellular | Sodium [extra-organism] + Sulfate [extra-organism] <-> Sodium [cytosol] + Sulfate [cytosol] | several | - | Cre03.g160400.t1.2 and (Cre10.g445050.t1.2 or Cre10.g445000.t1.2 or Cre12.g502600.t1.2) | -
SO4t: sulfate transport, extracellular | H+ [extra-organism] + Sulfate [extra-organism] <-> H+ [cytosol] + Sulfate [cytosol] | several | - | Cre17.g723350.t1.2 | -
SUCCt: succinate transport via diffusion | Succinate [extra-organism] <-> Succinate [cytosol] | several | - | - | -
TEGAt: nucleobase transport, tegafur (extracellular) | Tegafur [extra-organism] <-> Tegafur [cytosol] | several | - | Cre10.g433200.t1.2 or (Cre10.g442600.t1.2 or Cre10.g442600.t2.1) or Cre10.g442800.t1.1 or Cre06.g305900.t1.1 or Cre11.g467754.t1.1 or Cre18.g748997.t1.1 | -
TGUAt: nucleobase transport, thioguanine (extracellular) | Thioguanine [extra-organism] <-> Thioguanine [cytosol] | several | - | Cre10.g433200.t1.2 or (Cre10.g442600.t1.2 or Cre10.g442600.t2.1) or Cre10.g442800.t1.1 or Cre06.g305900.t1.1 or Cre11.g467754.t1.1 or Cre18.g748997.t1.1 | -
TSULt: Thiosulfate transport, extracellular | Thiosulfate [extra-organism] <-> Thiosulfate [cytosol] | several | - | - | -
URATEt: Urate permease | H+ [extra-organism] + Urate [extra-organism] <-> H+ [cytosol] + Urate [cytosol] | several | - | Cre10.g433200.t1.2 or Cre10.g433250.t1.2 or (Cre10.g442600.t1.2 or Cre10.g442600.t2.1) or Cre10.g442800.t1.1 | -
UREAt: Urea active transporter, extracellular | Sodium [extra-organism] + Urea [extra-organism] <-> Sodium [cytosol] + Urea [cytosol] | several | - | Cre17.g703800.t1.1 or Cre08.g360200.t1.2 or Cre08.g360250.t1.2 | -
ASCBNA1t: Ascorbate:Na+ symporter, extracellular | Ascorbate [extra-organism] + Sodium [extra-organism] <-> Ascorbate [cytosol] + Sodium [cytosol] | several | - | Cre17.g716800.t1.2 | -
XANNA1t: Xanthine:Na+ symporter, extracellular | Sodium [extra-organism] + Xanthine [extra-organism] <-> Sodium [cytosol] + Xanthine [cytosol] | several | - | Cre17.g716800.t1.2 | -
URANA1t: Uracil:Na+ symporter, extracellular | Sodium [extra-organism] + Uracil [extra-organism] <-> Sodium [cytosol] + Uracil [cytosol] | several | - | Cre03.g160400.t1.2 | -
MEOHtm: Methanol transport via diffusion, mitochondria | Methanol [mitochondria] <-> Methanol [cytosol] | several | - | - | -
MEOHt: Methanol transport via diffusion | Methanol [extra-organism] <-> Methanol [cytosol] | several | - | - | -
NMNt: Nicotinamide mononucleotide transport | Nicotinamide mononucleotide [extra-organism] <-> Nicotinamide mononucleotide [cytosol] | several | - | - | -
NCAMt: Nicotinamide transport | Nicotinamide [extra-organism] <-> Nicotinamide [cytosol] | several | - | - | -
THMt: Thiamine mononucleotide transport | Thiamine [extra-organism] <-> Thiamine [cytosol] | several | - | - | -
COt: Carbon monoxide transport, extracellular | Carbon monoxide [extra-organism] <-> Carbon monoxide [cytosol] | several | - | - | -
D_LACti: D-lactate transport out via proton symport | H+ [cytosol] + D-Lactate [cytosol] -> H+ [extra-organism] + D-Lactate [extra-organism] | several | - | - | -
ETOHti: ethanol transport output via diffusion | Ethanol [cytosol] -> Ethanol [extra-organism] | several | - | - | -
FE2GTPabc: ferrous iron uptake (GTP-dependent), plasma membrane | Fe2+ [extra-organism] + GTP [cytosol] + H2O [cytosol] -> Fe2+ [cytosol] + GDP [cytosol] + H+ [cytosol] + Phosphate [cytosol] | several | - | Cre16.g681238.t1.1 or Cre03.g172250.t1.1 | -
FE3t: ferric iron uptake, plasma membrane | Fe3+ [extra-organism] -> Fe3+ [cytosol] | several | - | Cre03.g192050.t1.1 or Cre01.g031500.t1.2 | -
FEROt: ferric iron updtake (oxidizing), plasma membrane | 4 Fe2+ [extra-organism] + 4 H+ [extra-organism] + O2 [extra-organism] -> 4 Fe3+ [cytosol] + 2 H2O [extra-organism] | several | 1.16.3.1 | Cre02.g098350.t1.1 | -
FORti: formate transport out via proton symport | Formate [cytosol] + H+ [cytosol] -> Formate [extra-organism] + H+ [extra-organism] | several | - | Cre01.g012050.t1.2 or Cre04.g217915.t1.1 or Cre07.g335600.t1.2 | -
H2ti: hydrogen transport | H2 [cytosol] -> H2 [extra-organism] | several | - | - | -
HATPase: H+-ATPase | ATP [cytosol] + H2O [cytosol] -> ADP [cytosol] + H+ [extra-organism] + Phosphate [cytosol] | several | - | Cre10.g459200.t1.2 or Cre03.g164600.t1.2 or Cre03.g165050.t1.2 | -
HCO3_h_ti: hco3 transport | H+ [extra-organism] + Bicarbonate [extra-organism] -> H+ [cytosol] + Bicarbonate [cytosol] | several | - | - | -
PAIL18111Z160t: Aminophospholipid translocase (pail18111Z160), extracellular | ATP [cytosol] + H2O [cytosol] + 1-Phosphatidyl-D-myo-inositol (1-(11Z)-octadecenoyl,2-hexadecanoyl, 18:1(11Z)/16:0) [cytosol] -> ADP [cytosol] + H+ [cytosol] + 1-Phosphatidyl-D-myo-inositol (1-(11Z)-octadecenoyl,2-hexadecanoyl, 18:1(11Z)/16:0) [extra-organism] + Phosphate [cytosol] | several | - | Cre12.g536000.t1.2 or Cre12.g536050.t1.2 or (Cre16.g656500.t1.1 or Cre16.g656500.t2.1) | -
PAIL1819Z160t: Aminophospholipid translocase (pail1819Z160), extracellular | ATP [cytosol] + H2O [cytosol] + 1-Phosphatidyl-D-myo-inositol (1-(9Z)-octadecenoyl,2-hexadecanoyl, 18:1(9Z)/16:0) [cytosol] -> ADP [cytosol] + H+ [cytosol] + 1-Phosphatidyl-D-myo-inositol (1-(9Z)-octadecenoyl,2-hexadecanoyl, 18:1(9Z)/16:0) [extra-organism] + Phosphate [cytosol] | several | - | Cre12.g536000.t1.2 or Cre12.g536050.t1.2 or (Cre16.g656500.t1.1 or Cre16.g656500.t2.1) | -
PE1801819Zt: Aminophospholipid translocase (pe1801819Z), extracellular | ATP [cytosol] + H2O [cytosol] + phosphatidylethanolamine (18:0/18:1(9Z)) [cytosol] -> ADP [cytosol] + H+ [cytosol] + phosphatidylethanolamine (18:0/18:1(9Z)) [extra-organism] + Phosphate [cytosol] | several | - | Cre12.g536000.t1.2 or Cre12.g536050.t1.2 or (Cre16.g656500.t1.1 or Cre16.g656500.t2.1) | -
PE1801829Z12Zt: Aminophospholipid translocase (pe1801829Z12Z), extracellular | ATP [cytosol] + H2O [cytosol] + phosphatidylethanolamine (18:0/18:2(9Z,12Z)) [cytosol] -> ADP [cytosol] + H+ [cytosol] + phosphatidylethanolamine (18:0/18:2(9Z,12Z)) [extra-organism] + Phosphate [cytosol] | several | - | Cre12.g536000.t1.2 or Cre12.g536050.t1.2 or (Cre16.g656500.t1.1 or Cre16.g656500.t2.1) | -
PE1801835Z9Z12Zt: Aminophospholipid translocase (pe1801835Z9Z12Z), extracellular | ATP [cytosol] + H2O [cytosol] + phosphatidylethanolamine (18:0/18:3(5Z,9Z,12Z)) [cytosol] -> ADP [cytosol] + H+ [cytosol] + phosphatidylethanolamine (18:0/18:3(5Z,9Z,12Z)) [extra-organism] + Phosphate [cytosol] | several | - | Cre12.g536000.t1.2 or Cre12.g536050.t1.2 or (Cre16.g656500.t1.1 or Cre16.g656500.t2.1) | -
PE1801845Z9Z12Z15Zt: Aminophospholipid translocase (pe1801845Z9Z12Z15Z), extracellular | ATP [cytosol] + H2O [cytosol] + phosphatidylethanolamine (18:0/18:4(5Z,9Z,12Z,15Z)) [cytosol] -> ADP [cytosol] + H+ [cytosol] + phosphatidylethanolamine (18:0/18:4(5Z,9Z,12Z,15Z)) [extra-organism] + Phosphate [cytosol] | several | - | Cre12.g536000.t1.2 or Cre12.g536050.t1.2 or (Cre16.g656500.t1.1 or Cre16.g656500.t2.1) | -
PE18111Z1819Zt: Aminophospholipid translocase (pe18111Z1819Z), extracellular | ATP [cytosol] + H2O [cytosol] + phosphatidylethanolamine (18:1(11Z)/18:1(9Z)) [cytosol] -> ADP [cytosol] + H+ [cytosol] + phosphatidylethanolamine (18:1(11Z)/18:1(9Z)) [extra-organism] + Phosphate [cytosol] | several | - | Cre12.g536000.t1.2 or Cre12.g536050.t1.2 or (Cre16.g656500.t1.1 or Cre16.g656500.t2.1) | -
PE18111Z1829Z12Zt: Aminophospholipid translocase (pe18111Z1829Z12Z), extracellular | ATP [cytosol] + H2O [cytosol] + phosphatidylethanolamine (18:1(11Z)/18:2(9Z,12Z)) [cytosol] -> ADP [cytosol] + H+ [cytosol] + phosphatidylethanolamine (18:1(11Z)/18:2(9Z,12Z)) [extra-organism] + Phosphate [cytosol] | several | - | Cre12.g536000.t1.2 or Cre12.g536050.t1.2 or (Cre16.g656500.t1.1 or Cre16.g656500.t2.1) | -
PE18111Z1835Z9Z12Zt: Aminophospholipid translocase (pe18111Z1835Z9Z12Z), extracellular | ATP [cytosol] + H2O [cytosol] + phosphatidylethanolamine (18:1(11Z)/18:3(5Z,9Z,12Z)) [cytosol] -> ADP [cytosol] + H+ [cytosol] + phosphatidylethanolamine (18:1(11Z)/18:3(5Z,9Z,12Z)) [extra-organism] + Phosphate [cytosol] | several | - | Cre12.g536000.t1.2 or Cre12.g536050.t1.2 or (Cre16.g656500.t1.1 or Cre16.g656500.t2.1) | -
PE18111Z1845Z9Z12Z15Zt: Aminophospholipid translocase (pe18111Z1845Z9Z12Z15Z), extracellular | ATP [cytosol] + H2O [cytosol] + phosphatidylethanolamine (18:1(11Z)/18:4(5Z,9Z,12Z,15Z)) [cytosol] -> ADP [cytosol] + H+ [cytosol] + phosphatidylethanolamine (18:1(11Z)/18:4(5Z,9Z,12Z,15Z)) [extra-organism] + Phosphate [cytosol] | several | - | Cre12.g536000.t1.2 or Cre12.g536050.t1.2 or (Cre16.g656500.t1.1 or Cre16.g656500.t2.1) | -
PE1819Z1819Zt: Aminophospholipid translocase (pe1819Z1819Z), extracellular | ATP [cytosol] + H2O [cytosol] + phosphatidylethanolamine (18:1(9Z)/18:1(9Z)) [cytosol] -> ADP [cytosol] + H+ [cytosol] + phosphatidylethanolamine (18:1(9Z)/18:1(9Z)) [extra-organism] + Phosphate [cytosol] | several | - | Cre12.g536000.t1.2 or Cre12.g536050.t1.2 or (Cre16.g656500.t1.1 or Cre16.g656500.t2.1) | -
PE1819Z1829Z12Zt: Aminophospholipid translocase (pe1819Z1829Z12Z), extracellular | ATP [cytosol] + H2O [cytosol] + phosphatidylethanolamine (18:1(9Z)/18:2(9Z,12Z)) [cytosol] -> ADP [cytosol] + H+ [cytosol] + phosphatidylethanolamine (18:1(9Z)/18:2(9Z,12Z)) [extra-organism] + Phosphate [cytosol] | several | - | Cre12.g536000.t1.2 or Cre12.g536050.t1.2 or (Cre16.g656500.t1.1 or Cre16.g656500.t2.1) | -
PE1819Z1835Z9Z12Zt: Aminophospholipid translocase (pe1819Z1835Z9Z12Z), extracellular | ATP [cytosol] + H2O [cytosol] + phosphatidylethanolamine (18:1(9Z)/18:3(5Z,9Z,12Z)) [cytosol] -> ADP [cytosol] + H+ [cytosol] + phosphatidylethanolamine (18:1(9Z)/18:3(5Z,9Z,12Z)) [extra-organism] + Phosphate [cytosol] | several | - | Cre12.g536000.t1.2 or Cre12.g536050.t1.2 or (Cre16.g656500.t1.1 or Cre16.g656500.t2.1) | -
PE1819Z1845Z9Z12Z15Zt: Aminophospholipid translocase (pe1819Z1845Z9Z12Z15Z), extracellular | ATP [cytosol] + H2O [cytosol] + phosphatidylethanolamine (18:1(9Z)/18:4(5Z,9Z,12Z,15Z)) [cytosol] -> ADP [cytosol] + H+ [cytosol] + phosphatidylethanolamine (18:1(9Z)/18:4(5Z,9Z,12Z,15Z)) [extra-organism] + Phosphate [cytosol] | several | - | Cre12.g536000.t1.2 or Cre12.g536050.t1.2 or (Cre16.g656500.t1.1 or Cre16.g656500.t2.1) | -
PE1829Z12Z1835Z9Z12Zt: Aminophospholipid translocase (pe1829Z12Z1835Z9Z12Z), extracellular | ATP [cytosol] + H2O [cytosol] + phosphatidylethanolamine (18:2(9Z,12Z)/18:3(5Z,9Z,12Z)) [cytosol] -> ADP [cytosol] + H+ [cytosol] + phosphatidylethanolamine (18:2(9Z,12Z)/18:3(5Z,9Z,12Z)) [extra-organism] + Phosphate [cytosol] | several | - | Cre12.g536000.t1.2 or Cre12.g536050.t1.2 or (Cre16.g656500.t1.1 or Cre16.g656500.t2.1) | -
PG18111Z160t: Aminophospholipid translocase (pg18111Z160), extracellular | ATP [cytosol] + H2O [cytosol] + Phosphatidylglycerol (1-(11Z)-octadecenoyl,2-hexadecanoyl, 18:1(11Z)/16:0) [cytosol] -> ADP [cytosol] + H+ [cytosol] + Phosphatidylglycerol (1-(11Z)-octadecenoyl,2-hexadecanoyl, 18:1(11Z)/16:0) [extra-organism] + Phosphate [cytosol] | several | - | Cre12.g536000.t1.2 or Cre12.g536050.t1.2 or (Cre16.g656500.t1.1 or Cre16.g656500.t2.1) | -
PG1819Z160t: Aminophospholipid translocase (pg1819Z160), extracellular | ATP [cytosol] + H2O [cytosol] + Phosphatidylglycerol (1-(9Z)-octadecenoyl,2-hexadecanoyl, 18:1(9Z)/16:0) [cytosol] -> ADP [cytosol] + H+ [cytosol] + Phosphatidylglycerol (1-(9Z)-octadecenoyl,2-hexadecanoyl, 18:1(9Z)/16:0) [extra-organism] + Phosphate [cytosol] | several | - | Cre12.g536000.t1.2 or Cre12.g536050.t1.2 or (Cre16.g656500.t1.1 or Cre16.g656500.t2.1) | -
PGP18111Z160t: Aminophospholipid translocase (pgp18111Z160), extracellular | ATP [cytosol] + H2O [cytosol] + Phosphatidylglycerophosphate (1-(11Z)-octadecenoyl,2-hexadecanoyl, 18:1(11Z)/16:0) [cytosol] -> ADP [cytosol] + H+ [cytosol] + Phosphatidylglycerophosphate (1-(11Z)-octadecenoyl,2-hexadecanoyl, 18:1(11Z)/16:0) [extra-organism] + Phosphate [cytosol] | several | - | Cre12.g536000.t1.2 or Cre12.g536050.t1.2 or (Cre16.g656500.t1.1 or Cre16.g656500.t2.1) | -
PGP1819Z160t: Aminophospholipid translocase (pgp1819Z160), extracellular | ATP [cytosol] + H2O [cytosol] + Phosphatidylglycerophosphate (1-(9Z)-octadecenoyl,2-hexadecanoyl, 18:1(9Z)/16:0) [cytosol] -> ADP [cytosol] + H+ [cytosol] + Phosphatidylglycerophosphate (1-(9Z)-octadecenoyl,2-hexadecanoyl, 18:1(9Z)/16:0) [extra-organism] + Phosphate [cytosol] | several | - | Cre12.g536000.t1.2 or Cre12.g536050.t1.2 or (Cre16.g656500.t1.1 or Cre16.g656500.t2.1) | -

Genes: Cre10.g433200.t1.2, Cre10.g442600.t1.2, Cre10.g442600.t2.1, Cre10.g442800.t1.1, Cre06.g305900.t1.1, Cre11.g467754.t1.1, Cre18.g748997.t1.1, Cre01.g007737.t1.1, Cre12.g549300.t1.2, Cre17.g711250.t1.2, Cre01.g041050.t1.1, Cre01.g041050.t2.1, Cre07.g329050.t1.2, Cre13.g564650.t1.1, Cre13.g569850.t1.2, Cre02.g111050.t1.1, Cre03.g159254.t1.2, Cre03.g159254.t2.1, Cre07.g355650.t1.1, Cre09.g400750.t1.2, Cre14.g629920.t1.1, Cre06.g293051.t1.1, Cre12.g531000.t1.2, Cre12.g531000.t2.1, Cre02.g110800.t1.1, Cre09.g396000.t1.2, Cre09.g410800.t1.2, Cre16.g686750.t1.2, Cre16.g686850.t1.2, Cre02.g075050.t1.2, Cre16.g686800.t1.2, Cre03.g160400.t1.2, Cre10.g445050.t1.2, Cre10.g445000.t1.2, Cre12.g502600.t1.2, Cre17.g723350.t1.2, Cre10.g433250.t1.2, Cre17.g703800.t1.1, Cre08.g360200.t1.2, Cre08.g360250.t1.2, Cre17.g716800.t1.2, Cre16.g681238.t1.1, Cre03.g172250.t1.1, Cre03.g192050.t1.1, Cre01.g031500.t1.2, Cre02.g098350.t1.1, Cre01.g012050.t1.2, Cre04.g217915.t1.1, Cre07.g335600.t1.2, Cre10.g459200.t1.2, Cre03.g164600.t1.2, Cre03.g165050.t1.2, Cre12.g536000.t1.2, Cre12.g536050.t1.2, Cre16.g656500.t1.1, Cre16.g656500.t2.1